ectogem-1.0 (pwendering/respiration_modelling): Reactions with no subsystem (part 5 of 8)
Organism: an organism or community that the file does not name
1866 reactions.

945. metacyc:HYDROG-RXN (META52411)
   metacyc:Oxidized-ferredoxins + metacyc:HYDROGEN-MOLECULE <-> metacyc:Reduced-ferredoxins + 2 metacyc:PROTON  (cell)

946. metacyc:RR-BUTANEDIOL-DEHYDROGENASE-RXN (META49756)
   metacyc:BUTANEDIOL + metacyc:NAD <-> metacyc:CPD-10353 + metacyc:NADH + metacyc:PROTON  (cell)

947. metacyc:RXN-14048 (META49783)
   metacyc:L-CYSTATHIONINE <-> metacyc:PROTON + metacyc:CPD-15056 + metacyc:CYS  (cell)

948. metacyc:RXN-14049 (META50483)
   metacyc:HOMO-SER <-> metacyc:WATER + metacyc:CPD-15056 + metacyc:PROTON  (cell)

949. metacyc:RXN-12195 (META46887)
   metacyc:CTP + metacyc:WATER -> metacyc:CDP + metacyc:Pi + metacyc:PROTON  (cell)

950. metacyc:ALDEHYDE-DEHYDROGENASE-NADORNOP+-RXN (META49785)
   metacyc:Aldehydes + metacyc:NAD-P-OR-NOP + metacyc:WATER <-> metacyc:NADH-P-OR-NOP + metacyc:Carboxylates + 2 metacyc:PROTON  (cell)

951. metacyc:RXN-13299 (META49794)
   metacyc:NADPH + metacyc:PROTON + metacyc:CPD-10283 -> metacyc:NADP + metacyc:CPD-14276  (cell)

952. metacyc:RXN-13303 (META43720)
   metacyc:CPD-14276 -> metacyc:CPD-14281 + metacyc:WATER  (cell)

953. metacyc:ADENODEAMIN-RXN (META46953)
   metacyc:ADENOSINE + metacyc:WATER -> metacyc:INOSINE + metacyc:AMMONIA  (cell)

954. metacyc:RXN-12400 (META46977)
   metacyc:CPD-13378 + 2 metacyc:WATER -> 2 metacyc:GALACTOSE + metacyc:CPD-13375  (cell)

955. metacyc:PEPSYNTH-RXN (META47053)
   metacyc:ATP + metacyc:PYRUVATE + metacyc:WATER -> 2 metacyc:PROTON + metacyc:Pi + metacyc:PHOSPHO-ENOL-PYRUVATE + metacyc:AMP  (cell)

956. metacyc:DIHYDROOROT-RXN (META49867)
   metacyc:DI-H-OROTATE + metacyc:WATER <-> metacyc:CARBAMYUL-L-ASPARTATE + metacyc:PROTON  (cell)

957. metacyc:RXN-7676 (META49878)
   metacyc:OXYGEN-MOLECULE + metacyc:NADPH + 2 metacyc:PROTON + metacyc:CHLOROPHYLLIDE-A -> metacyc:CPD-7015 + metacyc:NADP + metacyc:WATER  (cell)

958. metacyc:HALOALKANE-DEHALOGENASE-RXN (META47071)
   metacyc:WATER + metacyc:1-Haloalkanes -> metacyc:Halides + metacyc:Primary-Alcohols  (cell)

959. metacyc:RXN-11333 (META52555)
   metacyc:Primary-Alcohols + 2 metacyc:Cytochromes-C550-Ox <-> metacyc:Aldehydes + 2 metacyc:Cytochromes-C550-Red  (cell)

960. metacyc:ALDEHYDE-DEHYDROGENASE-NADP+-RXN (META50332)
   metacyc:Aldehydes + metacyc:NADP + metacyc:WATER -> metacyc:NADPH + metacyc:Carboxylates + 2 metacyc:PROTON  (cell)

961. metacyc:RXN66-11 (META49932)
   metacyc:OXYGEN-MOLECULE + metacyc:NADPH + metacyc:PROTON + metacyc:CPD-8606 -> metacyc:NADP + metacyc:WATER + metacyc:CPD-8607  (cell)

962. metacyc:GLYCPDIESTER-RXN (META47135)
   metacyc:WATER + metacyc:Glycerophosphodiesters -> metacyc:GLYCEROL-3P + metacyc:PROTON + metacyc:Alcohols  (cell)

963. metacyc:FADSYN-RXN (META49947)
   metacyc:ATP + metacyc:FMN + metacyc:PROTON -> metacyc:FAD + metacyc:PPI  (cell)

964. metacyc:GLU6PDEHYDROG-RXN (META49966)
   metacyc:GLC-6-P + metacyc:NADP <-> metacyc:NADPH + metacyc:PROTON + metacyc:D-6-P-GLUCONO-DELTA-LACTONE  (cell)

965. metacyc:6PGLUCONOLACT-RXN (META49086)
   metacyc:D-6-P-GLUCONO-DELTA-LACTONE + metacyc:WATER -> metacyc:CPD-2961 + metacyc:PROTON  (cell)

966. metacyc:6PGLUCONDEHYDROG-RXN (META48729)
   metacyc:NAD-P-OR-NOP + metacyc:CPD-2961 -> metacyc:NADH-P-OR-NOP + metacyc:RIBULOSE-5P + metacyc:CARBON-DIOXIDE  (cell)

967. metacyc:DIOHBUTANONEPSYN-RXN (META42315)
   metacyc:RIBULOSE-5P -> metacyc:FORMATE + metacyc:DIHYDROXY-BUTANONE-P + metacyc:PROTON  (cell)

968. metacyc:LUMAZINESYN-RXN (META43432)
   metacyc:AMINO-RIBOSYLAMINO-1H-3H-PYR-DIONE + metacyc:DIHYDROXY-BUTANONE-P -> metacyc:Pi + metacyc:DIMETHYL-D-RIBITYL-LUMAZINE + 2 metacyc:WATER + metacyc:PROTON  (cell)

969. metacyc:CERAMIDASE-YEAST-RXN (META47167)
   metacyc:Alpha-hydroxyphytoceramides + metacyc:WATER <-> metacyc:Hydroxy-fatty-acids + metacyc:PHYTOSPINGOSINE  (cell)

970. metacyc:RXN-11919 (META47216)
   metacyc:CPD-12904 + metacyc:WATER -> metacyc:CPD-12905  (cell)

971. metacyc:RXN-12339 (META47309)
   metacyc:Sphingomyelins + metacyc:WATER -> metacyc:CPD-481 + metacyc:Fatty-Acids  (cell)

972. metacyc:RXN-12196 (META47361)
   metacyc:UTP + metacyc:WATER -> metacyc:UDP + metacyc:Pi + metacyc:PROTON  (cell)

973. metacyc:RXN-14225 (META49976)
   metacyc:NAD + metacyc:D-GLUCURONOLACTONE + 2 metacyc:WATER <-> 3 metacyc:PROTON + metacyc:NADH + metacyc:D-GLUCARATE  (cell)

974. metacyc:RXN0-884 (META50049)
   metacyc:PROTON + metacyc:NADH-P-OR-NOP + metacyc:HYDROXY-METHYL-BUTENYL-DIP -> metacyc:NAD-P-OR-NOP + metacyc:CPD-4211 + metacyc:WATER  (cell)

975. metacyc:GLUTAMIN-RXN (META47369)
   metacyc:GLN + metacyc:WATER -> metacyc:GLT + metacyc:PROTON + metacyc:AMMONIA  (cell)

976. metacyc:HEME-OXYGENASE-DECYCLIZING-RXN (META50050)
   metacyc:PROTOHEME + 3 metacyc:OXYGEN-MOLECULE + 2 metacyc:PROTON + 3 metacyc:Donor-H2 -> 3 metacyc:Acceptor + metacyc:CARBON-MONOXIDE + metacyc:FE+2 + metacyc:BILIVERDINE + 3 metacyc:WATER  (cell)

977. metacyc:1.3.7.4-RXN (META52700)
   metacyc:Reduced-ferredoxins + metacyc:BILIVERDINE -> metacyc:Oxidized-ferredoxins + metacyc:3Z-PHYTOCHROMOBILIN  (cell)

978. metacyc:RXN490-3650 (META52483)
   metacyc:Plastocyanin-Reduced + metacyc:Light + metacyc:Oxidized-ferredoxins -> metacyc:Reduced-ferredoxins + metacyc:Oxidized-Plastocyanins  (cell)

979. metacyc:PLASTOQUINOL--PLASTOCYANIN-REDUCTASE-RXN (META52643)
   metacyc:PLASTOQUINOL-1 + 2 metacyc:Oxidized-Plastocyanins + 2 metacyc:PROTON -> 2 metacyc:Plastocyanin-Reduced + metacyc:PLASTOQUINONE + 4 metacyc:PROTON  (cell)

980. metacyc:RXN-7700 (META50059)
   metacyc:PHENYLACETALDEHYDE + metacyc:NADH + metacyc:PROTON -> metacyc:NAD + metacyc:CPD-7035  (cell)

981. metacyc:RXN-9722 (META46141)
   metacyc:PREGNENOLONE + metacyc:NAD -> metacyc:PROGESTERONE + metacyc:PROTON + metacyc:NADH  (cell)

982. metacyc:RIBOFLAVIN-SYN-RXN (META50077)
   metacyc:PROTON + 2 metacyc:DIMETHYL-D-RIBITYL-LUMAZINE -> metacyc:RIBOFLAVIN + metacyc:AMINO-RIBOSYLAMINO-1H-3H-PYR-DIONE  (cell)

983. metacyc:RIBOFLAVINKIN-RXN (META50910)
   metacyc:RIBOFLAVIN + metacyc:ATP -> metacyc:ADP + metacyc:FMN + metacyc:PROTON  (cell)

984. metacyc:CITRULLINASE-RXN (META50084)
   metacyc:L-CITRULLINE + metacyc:PROTON + metacyc:WATER -> metacyc:CARBON-DIOXIDE + metacyc:L-ORNITHINE + metacyc:AMMONIA  (cell)

985. metacyc:ORNITHINE-CYCLODEAMINASE-RXN (META49742)
   metacyc:L-ORNITHINE -> metacyc:PRO + metacyc:AMMONIUM  (cell)

986. metacyc:RXN-9615 (META46343)
   metacyc:AMMONIUM -> metacyc:AMMONIUM  (cell)

987. metacyc:PROLINE--TRNA-LIGASE-RXN (META52173)
   metacyc:ATP + metacyc:PRO + metacyc:PROTON + metacyc:PRO-tRNAs -> metacyc:AMP + metacyc:PPI + metacyc:Charged-PRO-tRNAs  (cell)

988. metacyc:UROGENDECARBOX-RXN (META50176)
   metacyc:UROPORPHYRINOGEN-III + 4 metacyc:PROTON -> 4 metacyc:CARBON-DIOXIDE + metacyc:COPROPORPHYRINOGEN_III  (cell)

989. metacyc:HEMN-RXN (META51541)
   2 metacyc:S-ADENOSYLMETHIONINE + metacyc:COPROPORPHYRINOGEN_III -> 2 metacyc:CH33ADO + 2 metacyc:MET + 2 metacyc:CARBON-DIOXIDE + metacyc:PROTOPORPHYRINOGEN  (cell)

990. metacyc:METHIONINE--TRNA-LIGASE-RXN (META52180)
   metacyc:ATP + metacyc:MET + metacyc:PROTON + metacyc:MET-tRNAs -> metacyc:Charged-MET-tRNAs + metacyc:PPI + metacyc:AMP  (cell)

991. metacyc:PROTOPORGENOXI-RXN (META44126)
   metacyc:PROTOPORPHYRINOGEN + 3 metacyc:OXYGEN-MOLECULE -> metacyc:PROTOPORPHYRIN_IX + 3 metacyc:HYDROGEN-PEROXIDE  (cell)

992. metacyc:RXN1F-20 (META51074)
   metacyc:ATP + metacyc:MG+2 + metacyc:WATER + metacyc:PROTOPORPHYRIN_IX -> metacyc:MG-PROTOPORPHYRIN + 3 metacyc:PROTON + metacyc:Pi + metacyc:ADP  (cell)

993. metacyc:RXN-7657 (META50201)
   metacyc:NAD + metacyc:ISOBUTANOL <-> metacyc:CPD-7000 + metacyc:NADH + metacyc:PROTON  (cell)

994. metacyc:RXN-11675 (META50246)
   3 metacyc:PROTON + metacyc:CPD-18 + metacyc:MALONYL-COA + 2 metacyc:NADPH -> 2 metacyc:NADP + metacyc:CO-A + metacyc:CPD-12646 + metacyc:WATER + metacyc:CARBON-DIOXIDE  (cell)

995. metacyc:RXN-1404 (META47411)
   metacyc:INDOLEYL-CPD + 2 metacyc:WATER -> metacyc:INDOLE ACETATE AUXIN + metacyc:PROTON + metacyc:AMMONIA  (cell)

996. metacyc:PYRAMKIN-RXN (META50261)
   metacyc:PYRIDOXAMINE + metacyc:ATP <-> metacyc:PYRIDOXAMINE-5P + metacyc:PROTON + metacyc:ADP  (cell)

997. metacyc:RXN-11939 (META50307)
   metacyc:CPD-12915 + metacyc:NADPH + metacyc:PROTON -> metacyc:CPD-4125 + metacyc:NADP  (cell)

998. metacyc:RXN-5682 (META50111)
   metacyc:NADP + metacyc:CPD-659 -> metacyc:TYR + metacyc:CARBON-DIOXIDE + metacyc:NADPH  (cell)

999. metacyc:RXN66-305 (META44267)
   metacyc:OXYGEN-MOLECULE + metacyc:NADPH + metacyc:CPD-4573 -> metacyc:44-DIMETHYL-CHOLESTA-812-24-TRIENOL + metacyc:NADP + metacyc:FORMATE + metacyc:WATER  (cell)

1000. metacyc:RXN-10704 (META47426)
   metacyc:CPD-11522 + metacyc:WATER -> metacyc:CPD-11523  (cell)

1001. metacyc:RXN-10702 (META46224)
   metacyc:NAD + metacyc:CPD-11523 -> metacyc:NADH + metacyc:CPD-11524 + metacyc:PROTON  (cell)

1002. metacyc:TRANS-RXN0-277 (META50312)
   metacyc:NADP + metacyc:NADH + metacyc:PROTON -> metacyc:NAD + metacyc:NADPH + metacyc:PROTON  (cell)

1003. metacyc:RXN-13415 (META50315)
   metacyc:Protein-L-lysine + metacyc:CPD-14378 <-> metacyc:N-4-aminobutylidene-enzyme-lysine + metacyc:CPD-313 + metacyc:PROTON  (cell)

1004. metacyc:RXN66-26 (META50333)
   metacyc:5-ALPHA-CHOLESTA-724-DIEN-3-BETA-OL + metacyc:OXYGEN-MOLECULE + metacyc:PROTON + metacyc:NADH-P-OR-NOP -> metacyc:NAD-P-OR-NOP + 2 metacyc:WATER + metacyc:CPD-8646  (cell)

1005. metacyc:RXN-10017 (META47433)
   metacyc:WATER + metacyc:CPD-10773 -> metacyc:CPD-10774  (cell)

1006. metacyc:AGMATINE-DEIMINASE-RXN (META47637)
   metacyc:AGMATHINE + metacyc:WATER -> metacyc:PROTON + metacyc:AMMONIA + metacyc:CPD-597  (cell)

1007. metacyc:R4-RXN (META50352)
   metacyc:PROTON + metacyc:NADH + metacyc:Alkyl-Hydro-Peroxides -> metacyc:NAD + metacyc:WATER + metacyc:Alcohols  (cell)

1008. metacyc:RXN-13677 (META47744)
   metacyc:CPD-14705 + metacyc:WATER -> metacyc:CPD-14706 + metacyc:GLY  (cell)

1009. metacyc:GLUTATHIONE-SYN-RXN (META46729)
   metacyc:ATP + metacyc:GLY + metacyc:L-GAMMA-GLUTAMYLCYSTEINE -> metacyc:ADP + metacyc:PROTON + metacyc:Pi + metacyc:GLUTATHIONE  (cell)

1010. metacyc:1.1.1.145-RXN (META50378)
   metacyc:3b-hydroxy-D5-steroids + metacyc:NAD <-> metacyc:3-oxo-D5-steroids + metacyc:NADH + metacyc:PROTON  (cell)

1011. metacyc:DXS-RXN (META50516)
   metacyc:GAP + metacyc:PYRUVATE + metacyc:PROTON -> metacyc:DEOXYXYLULOSE-5P + metacyc:CARBON-DIOXIDE  (cell)

1012. metacyc:RXN-13403 (META50526)
   metacyc:UROPORPHYRINOGEN-III + 2 metacyc:S-ADENOSYLMETHIONINE <-> metacyc:DIHYDROSIROHYDROCHLORIN + metacyc:PROTON + 2 metacyc:ADENOSYL-HOMO-CYS  (cell)

1013. metacyc:RXN1F-10 (META50529)
   metacyc:MONO-VINYL-PROTOCHLOROPHYLLIDE-A + metacyc:PROTON + metacyc:NADPH -> metacyc:CHLOROPHYLLIDE-A + metacyc:NADP  (cell)

1014. metacyc:RXN-4242 (META50191)
   metacyc:CPD-707 + metacyc:NADP -> metacyc:CPD-8135 + metacyc:PROTON + metacyc:NADPH  (cell)

1015. metacyc:RXN66-12 (META50541)
   metacyc:OXYGEN-MOLECULE + metacyc:NADPH + metacyc:PROTON + metacyc:CPD-8607 -> metacyc:NADP + 2 metacyc:WATER + metacyc:CPD-8608  (cell)

1016. metacyc:GUANIDINOBUTANAMIDE-NH3-RXN (META47765)
   metacyc:4-GUANIDO-BUTYRAMIDE + metacyc:WATER -> metacyc:PROTON + metacyc:AMMONIA + metacyc:CPD-592  (cell)

1017. metacyc:GUANIDINOBUTYRASE-RXN (META48345)
   metacyc:WATER + metacyc:CPD-592 -> metacyc:UREA + metacyc:4-AMINO-BUTYRATE  (cell)

1018. metacyc:RXN0-6555 (META50545)
   metacyc:NADPH + 2 metacyc:Fe-siderophores + metacyc:PROTON -> 2 metacyc:Siderophore + metacyc:NADP + 2 metacyc:FE+2  (cell)

1019. metacyc:RXN-12541 (META43739)
   2 metacyc:OXYGEN-MOLECULE + 2 metacyc:FE+2 -> 2 metacyc:SUPER-OXIDE + 2 metacyc:FE+3  (cell)

1020. metacyc:TRANSENOYLCOARED-RXN (META51496)
   metacyc:Saturated-Fatty-Acyl-CoA + metacyc:NADP -> metacyc:TRANS-D2-ENOYL-COA + metacyc:NADPH + metacyc:PROTON  (cell)

1021. metacyc:RXN-9278 (META50627)
   metacyc:NONAPRENYL-4-HYDROXYBENZOATE + metacyc:NADPH + metacyc:PROTON + metacyc:OXYGEN-MOLECULE -> metacyc:CPD-9896 + metacyc:WATER + metacyc:NADP  (cell)

1022. metacyc:RXN-10018 (META47816)
   metacyc:WATER + metacyc:CPD-10775 -> metacyc:CPD-10776  (cell)

1023. metacyc:RXN-12197 (META47840)
   metacyc:UDP + metacyc:WATER -> metacyc:UMP + metacyc:PROTON + metacyc:Pi  (cell)

1024. metacyc:RXN-7693 (META50648)
   metacyc:NAD + metacyc:CPD-7032 <-> metacyc:NADH + metacyc:PROTON + metacyc:CPD-7031  (cell)

1025. metacyc:GLUC1PADENYLTRANS-RXN (META50703)
   metacyc:ATP + metacyc:GLC-1-P + metacyc:PROTON -> metacyc:ADP-D-GLUCOSE + metacyc:PPI  (cell)

1026. metacyc:KYNURENINE-3-MONOOXYGENASE-RXN (META50704)
   metacyc:OXYGEN-MOLECULE + metacyc:NADPH + metacyc:PROTON + metacyc:CPD-14736 -> metacyc:NADP + metacyc:WATER + metacyc:3-HYDROXY-L-KYNURENINE  (cell)

1027. metacyc:3.2.1.14-RXN (META47858)
   metacyc:CHITIN + metacyc:WATER -> metacyc:Chitodextrins  (cell)

1028. metacyc:3.1.21.7-RXN (META47950)
   metacyc:DNA-N + metacyc:WATER <-> metacyc:3-Hydroxy-Terminated-DNAs + metacyc:5-Phospho-terminated-DNAs  (cell)

1029. metacyc:3.2.1.96-RXN (META47954)
   metacyc:a-glycopeptide-D-mannosyl-Nsup4sup-N-ace + metacyc:WATER <-> metacyc:CPD-14375 + metacyc:N-acetyl-D-glucosamine-asparagine  (cell)

1030. metacyc:RXN-13600 (META47964)
   metacyc:CPD-1103 + metacyc:WATER -> metacyc:GLC + metacyc:HCN + metacyc:4-HYDROXYBENZALDEHYDE  (cell)

1031. metacyc:RXN-8872 (META47272)
   metacyc:Reduced-Flavoproteins + metacyc:OXYGEN-MOLECULE + metacyc:4-HYDROXYBENZALDEHYDE -> metacyc:CPD-7616 + metacyc:Oxidized-Flavoproteins + metacyc:WATER  (cell)

1032. metacyc:RXN-12862 (META47996)
   metacyc:L-DEHYDRO-ASCORBATE + metacyc:WATER -> metacyc:CPD-13907  (cell)

1033. metacyc:RXN-12869 (META42849)
   metacyc:CPD-13907 -> 3 metacyc:PROTON + metacyc:CPD-13914  (cell)

1034. metacyc:RXN-12872 (META50633)
   metacyc:CPD-13914 -> metacyc:CPD-13910  (cell)

1035. metacyc:LYSOPHOSPHOLIPASE-RXN (META50706)
   metacyc:2-Acylglycero-Phosphocholines + metacyc:WATER <-> metacyc:Carboxylates + metacyc:PROTON + metacyc:L-1-GLYCERO-PHOSPHORYLCHOLINE  (cell)

1036. metacyc:RXN-14073 (META50713)
   metacyc:GLYCEROPHOSPHOGLYCEROL + metacyc:WATER <-> metacyc:GLYCEROL-3P + metacyc:PROTON + metacyc:GLYCEROL  (cell)

1037. metacyc:RXN-12252 (META50735)
   metacyc:CPD-13172 + metacyc:PROTON + metacyc:CPD-173 <-> metacyc:CPD-13174 + metacyc:WATER  (cell)

1038. metacyc:ISOCHORMAT-RXN (META47999)
   metacyc:ISOCHORISMATE + metacyc:WATER <-> metacyc:PYRUVATE + metacyc:DIHYDRO-DIOH-BENZOATE  (cell)

1039. metacyc:PYRUVATE-CARBOXYLASE-RXN (META47578)
   metacyc:ATP + metacyc:PYRUVATE + metacyc:HCO3 -> metacyc:PROTON + metacyc:ADP + metacyc:OXALACETIC_ACID + metacyc:Pi  (cell)

1040. metacyc:RXN-7677 (META50773)
   metacyc:OXYGEN-MOLECULE + metacyc:NADPH + metacyc:PROTON + metacyc:CPD-7015 -> metacyc:CPD-7014 + metacyc:NADP + 2 metacyc:WATER  (cell)

1041. metacyc:RXN-10705 (META48015)
   metacyc:CPD-11526 + metacyc:WATER -> metacyc:CPD-11527  (cell)

1042. metacyc:RXN-10703 (META46826)
   metacyc:NAD + metacyc:CPD-11527 -> metacyc:NADH + metacyc:CPD-11528 + metacyc:PROTON  (cell)

1043. metacyc:ACETOOHBUTREDUCTOISOM-RXN (META50804)
   metacyc:NADPH + metacyc:2-ACETO-2-HYDROXY-BUTYRATE + metacyc:PROTON -> metacyc:NADP + metacyc:1-KETO-2-METHYLVALERATE  (cell)

1044. metacyc:DIHYDROXYMETVALDEHYDRAT-RXN (META44134)
   metacyc:1-KETO-2-METHYLVALERATE -> metacyc:2-KETO-3-METHYL-VALERATE + metacyc:WATER  (cell)

1045. metacyc:GPH-RXN (META48037)
   metacyc:WATER + metacyc:CPD-67 -> metacyc:Pi + metacyc:GLYCOLLATE  (cell)

1046. metacyc:RXN-10089 (META48041)
   metacyc:NAD + metacyc:WATER + metacyc:IMIDAZOLE_ACETALDEHYDE -> metacyc:NADH + metacyc:4-IMIDAZOLEACETATE + 2 metacyc:PROTON  (cell)

1047. metacyc:RXN-10915 (META50806)
   metacyc:CPD-11497 + metacyc:NAD <-> metacyc:NADH + metacyc:PROTON + metacyc:CPD-11876  (cell)

1048. metacyc:HOMOSERDEHYDROG-RXN (META50829)
   metacyc:NADH-P-OR-NOP + metacyc:L-ASPARTATE-SEMIALDEHYDE + metacyc:PROTON -> metacyc:NAD-P-OR-NOP + metacyc:HOMO-SER  (cell)

1049. metacyc:HOMOSERKIN-RXN (META42167)
   metacyc:ATP + metacyc:HOMO-SER -> metacyc:ADP + metacyc:O-PHOSPHO-L-HOMOSERINE + metacyc:PROTON  (cell)

1050. metacyc:RXN-7984 (META51103)
   metacyc:ASCORBATE + metacyc:CPD1F-133 + metacyc:PROTON -> metacyc:CPD1F-131 + metacyc:L-DEHYDRO-ASCORBATE + metacyc:WATER  (cell)

1051. metacyc:CYTIDEAM-RXN (META48054)
   metacyc:DEOXYCYTIDINE + metacyc:WATER -> metacyc:DEOXYURIDINE + metacyc:AMMONIA  (cell)

1052. metacyc:5-NUCLEOTID-RXN (META48107)
   metacyc:Ribonucleoside-Monophosphates + metacyc:WATER -> metacyc:Ribonucleosides + metacyc:Pi  (cell)

1053. metacyc:RXN-12554 (META48117)
   metacyc:CHITIN + metacyc:WATER -> metacyc:CHITOBIOSE  (cell)

1054. metacyc:RXNQT-4142 (META48169)
   metacyc:CPDQT-4 + metacyc:WATER -> metacyc:Pi + metacyc:L-GALACTOSE  (cell)

1055. metacyc:ACONITATEDEHYDR-RXN (META48205)
   metacyc:CIT <-> metacyc:CIS-ACONITATE + metacyc:WATER  (cell)

1056. metacyc:RXN-13329 (META48236)
   metacyc:CPD-12279 + metacyc:WATER -> metacyc:AMMONIA + metacyc:GLYOX  (cell)

1057. metacyc:ISOCIT-CLEAV-RXN (META49174)
   metacyc:THREO-DS-ISO-CITRATE <-> metacyc:SUC + metacyc:GLYOX  (cell)

1058. metacyc:RXN0-5245 (META53073)
   metacyc:FUM + 2 metacyc:PROTON + 2 metacyc:E- <-> metacyc:SUC  (cell)

1059. metacyc:4.2.3.25-RXN (META48256)
   metacyc:GERANYL-PP + metacyc:WATER -> metacyc:PPI + metacyc:CPD-8997  (cell)

1060. metacyc:RXN-10952 (META48285)
   metacyc:D-MYO-INOSITOL-4-PHOSPHATE + metacyc:WATER -> metacyc:Pi + metacyc:MYO-INOSITOL  (cell)

1061. metacyc:2.4.1.67-RXN (META47189)
   metacyc:CPD-1099 + metacyc:CPD-458 <-> metacyc:MYO-INOSITOL + metacyc:CPD-170  (cell)

1062. metacyc:MYO-INOSITOL-OXYGENASE-RXN (META51197)
   metacyc:MYO-INOSITOL + metacyc:OXYGEN-MOLECULE -> metacyc:GLUCURONATE + metacyc:WATER + metacyc:PROTON  (cell)

1063. metacyc:RXN-12198 (META48304)
   metacyc:CDP + metacyc:WATER -> metacyc:CMP + metacyc:Pi + metacyc:PROTON  (cell)

1064. metacyc:RXN-4243 (META51110)
   metacyc:CPD-4143 + metacyc:NADPH + metacyc:PROTON + metacyc:OXYGEN-MOLECULE -> metacyc:CPD-4162 + 2 metacyc:WATER + metacyc:NADP  (cell)

1065. metacyc:RXN-7567 (META48379)
   metacyc:INDOLEYL-CPD + metacyc:WATER -> metacyc:CPD-237  (cell)

1066. metacyc:RXN0-6382 (META48449)
   metacyc:ITP + metacyc:WATER -> metacyc:IMP + metacyc:PROTON + metacyc:PPI  (cell)

1067. metacyc:RXN-9087 (META51111)
   metacyc:NADPH + metacyc:ACRYLYL-COA + metacyc:PROTON -> metacyc:NADP + metacyc:PROPIONYL-COA  (cell)

1068. metacyc:RXN-11412 (META51581)
   metacyc:NADP + metacyc:PHENYLACETALDOXIME -> metacyc:NADPH + metacyc:PROTON + metacyc:CPD-12383  (cell)

1069. metacyc:RXN-5424 (META51155)
   metacyc:NADH + metacyc:PROTON + metacyc:3-INDOLYLGLYCOLALDEHYDE -> metacyc:NAD + metacyc:INDOLE-3-GLYCOL  (cell)

1070. metacyc:RXN-11174 (META46737)
   metacyc:NAD + metacyc:SHIKIMATE -> metacyc:NADH + metacyc:3-DEHYDRO-SHIKIMATE + metacyc:PROTON  (cell)

1071. metacyc:NADH-DEHYDROGENASE-RXN (META51174)
   metacyc:Acceptor + metacyc:NADH + metacyc:PROTON <-> metacyc:Donor-H2 + metacyc:NAD  (cell)

1072. metacyc:RXN-12750 (META47645)
   metacyc:NAD + metacyc:CPD-13757 -> metacyc:NADH + metacyc:PROTON + metacyc:CPD-13758  (cell)

1073. metacyc:RXN-9629 (META51317)
   metacyc:CPD-9965 + metacyc:WATER <-> metacyc:ARACHIDIC_ACID + metacyc:PROTON + metacyc:CO-A  (cell)

1074. metacyc:RXN66-469 (META48366)
   metacyc:3-Methyl-Saturated-Fatty-Acids + metacyc:ATP + metacyc:CO-A -> metacyc:3-Methyl-Saturated-Fatty-Acyl-CoA + metacyc:PPI + metacyc:AMP  (cell)

1075. metacyc:RXN66-470 (META48747)
   metacyc:3-Methyl-Saturated-Fatty-Acyl-CoA + metacyc:2-KETOGLUTARATE + metacyc:OXYGEN-MOLECULE -> metacyc:2-OH-3-Methyl-Saturated-Fatty-Acyl-CoA + metacyc:SUC + metacyc:CARBON-DIOXIDE  (cell)

1076. metacyc:RXN-11921 (META48398)
   metacyc:CPD-12906 + metacyc:CO-A -> metacyc:3-METHYL-CROTONYL-COA + metacyc:ACETYL-COA  (cell)

1077. metacyc:RXN0-2043 (META51867)
   metacyc:CO-A + 2 metacyc:WATER + metacyc:CIS-DIHYDRODIOL-DERIV-PHEAC <-> 3 metacyc:PROTON + metacyc:ACETYL-COA + metacyc:3-HYDROXYADIPYL-COA  (cell)

1078. metacyc:RXN0-5055 (META52656)
   metacyc:Carboxybiotin-BCCP + metacyc:ACETYL-COA <-> metacyc:BCCP-dimers + metacyc:MALONYL-COA  (cell)

1079. metacyc:RXN-9651 (META52357)
   metacyc:PROTON + metacyc:MALONYL-COA + metacyc:Octanoyl-ACPs -> metacyc:3-oxo-decanoyl-ACPs + metacyc:CARBON-DIOXIDE + metacyc:CO-A  (cell)

1080. metacyc:RXN-9673 (META48479)
   metacyc:ATP + metacyc:LINOLEIC_ACID + metacyc:CO-A -> metacyc:PPI + metacyc:AMP + metacyc:CPD-18  (cell)

1081. metacyc:1.14.19.3-RXN (META50149)
   metacyc:Donor-H2 + metacyc:OXYGEN-MOLECULE + metacyc:CPD-18 -> metacyc:GAMMA-LINOLENOYL-COA + metacyc:Acceptor + 2 metacyc:WATER  (cell)

1082. metacyc:PHOSPHATIDATE-PHOSPHATASE-RXN (META48471)
   metacyc:L-PHOSPHATIDATE + metacyc:WATER -> metacyc:Pi + metacyc:DIACYLGLYCEROL  (cell)

1083. metacyc:ETHANOLAMINEPHOSPHOTRANSFERASE-RXN (META47105)
   metacyc:DIACYLGLYCEROL + metacyc:CDP-ETHANOLAMINE -> metacyc:L-1-PHOSPHATIDYL-ETHANOLAMINE + metacyc:PROTON + metacyc:CMP  (cell)

1084. metacyc:ACETOOHBUTSYN-RXN (META51410)
   metacyc:2-OXOBUTANOATE + metacyc:PYRUVATE + metacyc:PROTON -> metacyc:CARBON-DIOXIDE + metacyc:2-ACETO-2-HYDROXY-BUTYRATE  (cell)

1085. metacyc:RXN-4144 (META51485)
   metacyc:ALPHA-METHYL-5-ALPHA-ERGOSTA + metacyc:NADPH + metacyc:PROTON -> metacyc:CPD-4081 + metacyc:NADP  (cell)

1086. metacyc:LONG-CHAIN-FATTY-ACYL-COA-REDUCTASE-RXN (META51859)
   metacyc:Long-Chain-Aldehydes + metacyc:NADP + metacyc:CO-A <-> metacyc:NADPH + metacyc:Long-Chain-Acyl-CoAs + metacyc:PROTON  (cell)

1087. metacyc:L-IDITOL-2-DEHYDROGENASE-RXN (META51487)
   metacyc:CPD-369 + metacyc:NAD <-> metacyc:CPD-9569 + metacyc:PROTON + metacyc:NADH  (cell)

1088. metacyc:RXN-961 (META51505)
   metacyc:G3P + 2 metacyc:PROTON + metacyc:CPD-67 <-> metacyc:D-RIBULOSE-15-P2 + metacyc:OXYGEN-MOLECULE  (cell)

1089. metacyc:1.21.3.1-RXN (META41859)
   metacyc:OXYGEN-MOLECULE + metacyc:N-5S-5-AMINO-5-CARBOXYPENTANOYL-L-CY -> 2 metacyc:WATER + metacyc:ISOPENICILLIN-N  (cell)

1090. metacyc:RXN-13537 (META48484)
   metacyc:PHENYLACETALDOXIME + 2 metacyc:WATER -> metacyc:PHENYLACETALDEHYDE + metacyc:HYDROGEN-PEROXIDE + metacyc:AMMONIA  (cell)

1091. metacyc:RXN-6642 (META48492)
   metacyc:CPD-6262 + metacyc:WATER -> metacyc:GLY + metacyc:S-Substituted-L-Cysteines  (cell)

1092. metacyc:GLYCINE-N-METHYLTRANSFERASE-RXN (META51049)
   metacyc:GLY + metacyc:S-ADENOSYLMETHIONINE -> metacyc:ADENOSYL-HOMO-CYS + metacyc:SARCOSINE + metacyc:PROTON  (cell)

1093. metacyc:RXN3O-130 (META51563)
   3 metacyc:OXYGEN-MOLECULE + 3 metacyc:NADPH + 2 metacyc:PROTON + metacyc:LANOSTEROL -> metacyc:44-DIMETHYL-CHOLESTA-812-24-TRIENOL + metacyc:FORMATE + 4 metacyc:WATER + 3 metacyc:NADP  (cell)

1094. metacyc:CYTIDEAM2-RXN (META48518)
   metacyc:CYTIDINE + metacyc:WATER -> metacyc:URIDINE + metacyc:AMMONIA  (cell)

1095. metacyc:URIDINEKIN-RXN (META48721)
   metacyc:URIDINE + metacyc:ATP -> metacyc:UMP + metacyc:PROTON + metacyc:ADP  (cell)

1096. metacyc:RXN-7694 (META51570)
   metacyc:NADH + metacyc:PROTON + metacyc:METHYLBUT-CPD -> metacyc:NAD + metacyc:CPD-7033  (cell)

1097. metacyc:RXN-12705 (META48280)
   metacyc:CPD-13694 + metacyc:NAD -> metacyc:CPD-13695 + metacyc:NADH + metacyc:PROTON  (cell)

1098. metacyc:GLYOXII-RXN (META51600)
   metacyc:S-LACTOYL-GLUTATHIONE + metacyc:WATER <-> metacyc:GLUTATHIONE + metacyc:D-LACTATE + metacyc:PROTON  (cell)

1099. metacyc:KANAMYCIN-KINASE-RXN (META51612)
   metacyc:Kanamycins + metacyc:ATP <-> metacyc:ADP + metacyc:Kanamycin-3-phosphates + metacyc:PROTON  (cell)

1100. metacyc:RXN-14136 (META51654)
   metacyc:CPD0-2030 + metacyc:WATER <-> metacyc:SER + metacyc:PROTON + metacyc:GLYCEROL-3P  (cell)

1101. metacyc:RXN-12253 (META51664)
   metacyc:CPD-13172 + metacyc:BENZYL-ALCOHOL + metacyc:PROTON -> metacyc:CPD-13175 + metacyc:WATER  (cell)

1102. metacyc:PSII-RXN (META48556)
   2 metacyc:PLASTOQUINONE + 4 metacyc:Light + 2 metacyc:WATER <-> 2 metacyc:PLASTOQUINOL-1 + metacyc:OXYGEN-MOLECULE  (cell)

1103. metacyc:RXN66-347 (META42102)
   metacyc:Reduced-Flavoproteins + metacyc:TESTOSTERONE + metacyc:OXYGEN-MOLECULE -> metacyc:Oxidized-Flavoproteins + metacyc:WATER + metacyc:19-HYDROXYTESTOSTERONE  (cell)

1104. metacyc:RXN-646 (META48596)
   metacyc:WATER + metacyc:MALEAMATE -> metacyc:MALEATE + metacyc:AMMONIA + metacyc:PROTON  (cell)

1105. metacyc:NQOR-RXN (META51666)
   metacyc:Quinones + metacyc:NADH-P-OR-NOP + metacyc:PROTON -> metacyc:Reduced-Quinones + metacyc:NAD-P-OR-NOP  (cell)

1106. metacyc:RXN66-318 (META44992)
   metacyc:NAD-P-OR-NOP + metacyc:CPD-4702 -> metacyc:NADH-P-OR-NOP + metacyc:CARBON-DIOXIDE + metacyc:CPD-4581  (cell)

1107. metacyc:FAD-RED-RXN (META52534)
   metacyc:Ox-FAD-Flavoproteins + metacyc:NADH-P-OR-NOP -> metacyc:NAD-P-OR-NOP + metacyc:Red-FADH2-Flavoproteins  (cell)

1108. metacyc:RXN66-23 (META48364)
   metacyc:NAD-P-OR-NOP + metacyc:CPD-8619 -> metacyc:NADH-P-OR-NOP + metacyc:CARBON-DIOXIDE + metacyc:CPD-8620  (cell)

1109. metacyc:RXN-12994 (META52549)
   metacyc:NADH-P-OR-NOP + metacyc:PROTON + metacyc:CPD-14422 -> metacyc:NAD-P-OR-NOP + metacyc:CPD-14419  (cell)

1110. metacyc:RXN-13001 (META52735)
   metacyc:CPD-14419 -> metacyc:CPD-14420 + metacyc:WATER  (cell)

1111. metacyc:HISTCYCLOHYD-RXN (META48611)
   metacyc:PHOSPHORIBOSYL-AMP + metacyc:WATER -> metacyc:PHOSPHORIBOSYL-FORMIMINO-AICAR-P  (cell)

1112. metacyc:PRIBFAICARPISOM-RXN (META49378)
   metacyc:PHOSPHORIBOSYL-FORMIMINO-AICAR-P -> metacyc:PHOSPHORIBULOSYL-FORMIMINO-AICAR-P  (cell)

1113. metacyc:GLUTAMIDOTRANS-RXN (META46764)
   metacyc:PHOSPHORIBULOSYL-FORMIMINO-AICAR-P + metacyc:GLN -> metacyc:GLT + metacyc:AICAR + metacyc:D-ERYTHRO-IMIDAZOLE-GLYCEROL-P + metacyc:PROTON  (cell)

1114. metacyc:IMIDPHOSDEHYD-RXN (META42054)
   metacyc:D-ERYTHRO-IMIDAZOLE-GLYCEROL-P -> metacyc:IMIDAZOLE-ACETOL-P + metacyc:WATER  (cell)

1115. metacyc:ACONITATEHYDR-RXN (META48706)
   metacyc:CIS-ACONITATE + metacyc:WATER <-> metacyc:THREO-DS-ISO-CITRATE  (cell)

1116. metacyc:RXN-14047 (META49189)
   metacyc:CIT <-> metacyc:THREO-DS-ISO-CITRATE  (cell)

1117. metacyc:ISOCITRATE-DEHYDROGENASE-NAD+-RXN (META49763)
   metacyc:THREO-DS-ISO-CITRATE + metacyc:NAD -> metacyc:2-KETOGLUTARATE + metacyc:NADH + metacyc:CARBON-DIOXIDE  (cell)

1118. metacyc:RXN-11936 (META48017)
   metacyc:OXYGEN-MOLECULE + metacyc:CPD-12911 + metacyc:NADH + metacyc:FERRICYTOCHROME-B5 -> metacyc:CPD-12912 + metacyc:FERROCYTOCHROME-B5 + 2 metacyc:WATER + metacyc:NAD  (cell)

1119. metacyc:RXN-8990 (META48713)
   metacyc:PHE + metacyc:OXYGEN-MOLECULE + metacyc:WATER -> metacyc:CARBON-DIOXIDE + metacyc:PHENYLACETALDEHYDE + metacyc:AMMONIA + metacyc:HYDROGEN-PEROXIDE  (cell)

1120. metacyc:RXN-13602 (META48717)
   metacyc:CPD-14594 + metacyc:WATER -> metacyc:GLC + metacyc:LINAMARIN  (cell)

1121. metacyc:RXN-14187 (META48731)
   metacyc:DCDP + metacyc:WATER -> metacyc:DCMP + metacyc:Pi + metacyc:PROTON  (cell)

1122. metacyc:RXN-4229 (META51692)
   metacyc:CPD-3945 + metacyc:PROTON + metacyc:NADPH -> metacyc:CPD-3946 + metacyc:NADP  (cell)

1123. metacyc:GLUTRNAREDUCT-RXN (META52074)
   metacyc:GLT-tRNAs + metacyc:NADP + metacyc:GLUTAMATE-1-SEMIALDEHYDE <-> metacyc:NADPH + metacyc:Charged-GLT-tRNAs  (cell)

1124. metacyc:RXN-7835 (META45463)
   metacyc:2-trans-4-cis-dienoyl-CoAs + metacyc:NADPH -> metacyc:Trans-3-enoyl-CoAs + metacyc:PROTON + metacyc:NADP  (cell)

1125. metacyc:RXN-7985 (META51693)
   metacyc:ASCORBATE + metacyc:CPD1F-131 + metacyc:PROTON -> metacyc:CPD1F-130 + metacyc:L-DEHYDRO-ASCORBATE + metacyc:WATER  (cell)

1126. metacyc:4.2.3.26-RXN (META48746)
   metacyc:GERANYL-PP + metacyc:WATER -> metacyc:CPD-8996 + metacyc:PPI  (cell)

1127. metacyc:RXN-12000 (META48763)
   metacyc:NAD-P-OR-NOP + metacyc:CPD-12936 + metacyc:WATER -> metacyc:CPD-12937 + metacyc:PROTON + metacyc:NADPH  (cell)

1128. metacyc:RXN0-6941 (META51705)
   metacyc:NADPH + 2 metacyc:CPD0-2482 + metacyc:PROTON -> metacyc:NADP + 2 metacyc:FE+2 + 2 metacyc:CPD0-2483  (cell)

1129. metacyc:RXN-13685 (META52324)
   2 metacyc:Reduced-adrenal-ferredoxins + metacyc:NADP <-> 2 metacyc:Oxidized-adrenal-ferredoxins + metacyc:NADPH + metacyc:PROTON  (cell)

1130. metacyc:RXN-14175 (META51712)
   metacyc:ATP + metacyc:B-ALANINE + metacyc:L-PANTOATE <-> metacyc:PHOSPHATE-GROUP + metacyc:PROTON + metacyc:ADP + metacyc:PANTOTHENATE  (cell)

1131. metacyc:PANTOTHENATE-KIN-RXN (META41904)
   metacyc:ATP + metacyc:PANTOTHENATE -> metacyc:ADP + metacyc:PROTON + metacyc:4-P-PANTOTHENATE  (cell)

1132. metacyc:P-PANTOCYSLIG-RXN (META48274)
   metacyc:CTP + metacyc:CYS + metacyc:4-P-PANTOTHENATE -> metacyc:PROTON + metacyc:PPI + metacyc:R-4-PHOSPHOPANTOTHENOYL-L-CYSTEINE + metacyc:CMP  (cell)

1133. metacyc:GLUTAMATESYN-RXN (META51727)
   metacyc:2-KETOGLUTARATE + metacyc:NADPH + metacyc:PROTON + metacyc:GLN -> 2 metacyc:GLT + metacyc:NADP  (cell)

1134. metacyc:FLAVONADPREDUCT-RXN (META52359)
   metacyc:Oxidized-flavodoxins + metacyc:NADPH + metacyc:PROTON <-> metacyc:Reduced-flavodoxins + metacyc:NADP  (cell)

1135. metacyc:3-OXOACYL-ACP-REDUCT-RXN (META52392)
   metacyc:OH-ACYL-ACP + metacyc:NADP <-> metacyc:B-KETOACYL-ACP + metacyc:NADPH + metacyc:PROTON  (cell)

1136. metacyc:SHIKIMATE-KINASE-RXN (META51797)
   metacyc:ATP + metacyc:SHIKIMATE <-> metacyc:ADP + metacyc:PROTON + metacyc:SHIKIMATE-5P  (cell)

1137. metacyc:THIAMINASE-RXN (META51818)
   metacyc:THIAMINE + metacyc:WATER <-> metacyc:THZ + metacyc:HMP + metacyc:PROTON  (cell)

1138. metacyc:IGPSYN-RXN (META51897)
   metacyc:CARBOXYPHENYLAMINO-DEOXYRIBULOSE-P + metacyc:PROTON -> metacyc:INDOLE-3-GLYCEROL-P + metacyc:CARBON-DIOXIDE + metacyc:WATER  (cell)

1139. metacyc:RXN-12199 (META48786)
   metacyc:UTP + 2 metacyc:WATER -> metacyc:UMP + 2 metacyc:Pi + 2 metacyc:PROTON  (cell)

1140. metacyc:RXN-4602 (META51947)
   2 metacyc:OXYGEN-MOLECULE + 2 metacyc:NADPH + 2 metacyc:PROTON + metacyc:PHE -> 2 metacyc:NADP + metacyc:CARBON-DIOXIDE + 3 metacyc:WATER + metacyc:CPD-13031  (cell)

1141. metacyc:CREATINASE-RXN (META48805)
   metacyc:CREATINE + metacyc:WATER -> metacyc:SARCOSINE + metacyc:UREA  (cell)

1142. metacyc:RXN-9679 (META49962)
   metacyc:S-ADENOSYLMETHIONINE + metacyc:SARCOSINE -> metacyc:ADENOSYL-HOMO-CYS + metacyc:PROTON + metacyc:DIMETHYL-GLYCINE  (cell)

1143. metacyc:NAD+-ADP-RIBOSYLTRANSFERASE-RXN (META52003)
   metacyc:ADP-D-Ribosyl-Acceptors + metacyc:NAD <-> metacyc:ADP-D-Ribosyl-Acceptors + metacyc:PROTON + metacyc:NIACINAMIDE  (cell)

1144. metacyc:QUEUOSINE-TRNA-RIBOSYLTRANSFERASE-RXN (META52081)
   metacyc:QUEUINE + metacyc:PROTON + metacyc:Guanine34-in-tRNAs <-> metacyc:tRNAs-with-queuosine + metacyc:GUANINE  (cell)

1145. metacyc:GUANINE-DEAMINASE-RXN (META50166)
   metacyc:GUANINE + metacyc:WATER -> metacyc:XANTHINE + metacyc:AMMONIA  (cell)

1146. metacyc:XANTHINE-OXIDASE-RXN (META51808)
   metacyc:OXYGEN-MOLECULE + metacyc:XANTHINE + metacyc:WATER -> metacyc:URATE + metacyc:HYDROGEN-PEROXIDE  (cell)

1147. metacyc:RXN-12369 (META52110)
   metacyc:S-ADENOSYLMETHIONINE + metacyc:Guanine10-in-tRNA <-> metacyc:ADENOSYL-HOMO-CYS + metacyc:PROTON + metacyc:tRNA-Containing-N2-Methylguanine-10  (cell)

1148. metacyc:RXN-12372 (META52133)
   metacyc:S-ADENOSYLMETHIONINE + metacyc:tRNA-Containing-N2-Methylguanine-10 <-> metacyc:ADENOSYL-HOMO-CYS + metacyc:PROTON + metacyc:tRNA-Containing-N2-dimethylguanine-10  (cell)

1149. metacyc:RXN-12373 (META52116)
   2 metacyc:S-ADENOSYLMETHIONINE + metacyc:Guanine10-in-tRNA <-> 2 metacyc:ADENOSYL-HOMO-CYS + metacyc:tRNA-Containing-N2-dimethylguanine-10 + 2 metacyc:PROTON  (cell)

1150. metacyc:RXN-12458 (META52137)
   metacyc:S-ADENOSYLMETHIONINE + metacyc:Guanine37-in-tRNA <-> metacyc:ADENOSYL-HOMO-CYS + metacyc:tRNA-Containing-N1-Methylguanine-37 + metacyc:PROTON  (cell)

1151. metacyc:RXN-12459 (META52143)
   metacyc:S-ADENOSYLMETHIONINE + metacyc:Guanine9-in-tRNA <-> metacyc:ADENOSYL-HOMO-CYS + metacyc:tRNA-Containing-N1-Methylguanine-9 + metacyc:PROTON  (cell)

1152. metacyc:THREONINE--TRNA-LIGASE-RXN (META52170)
   metacyc:ATP + metacyc:THR + metacyc:PROTON + metacyc:THR-tRNAs -> metacyc:AMP + metacyc:PPI + metacyc:Charged-THR-tRNAs  (cell)

1153. metacyc:TYROSINE--TRNA-LIGASE-RXN (META52171)
   metacyc:ATP + metacyc:TYR + metacyc:PROTON + metacyc:TYR-tRNAs -> metacyc:AMP + metacyc:PPI + metacyc:Charged-TYR-tRNAs  (cell)

1154. metacyc:ALANINE--TRNA-LIGASE-RXN (META52172)
   metacyc:ATP + metacyc:L-ALPHA-ALANINE + metacyc:PROTON + metacyc:ALA-tRNAs -> metacyc:AMP + metacyc:PPI + metacyc:Charged-ALA-tRNAs  (cell)

1155. metacyc:CYSTEINE--TRNA-LIGASE-RXN (META52174)
   metacyc:ATP + metacyc:CYS + metacyc:PROTON + metacyc:CYS-tRNAs -> metacyc:AMP + metacyc:PPI + metacyc:Charged-CYS-tRNAs  (cell)

1156. metacyc:ISOLEUCINE--TRNA-LIGASE-RXN (META52175)
   metacyc:ATP + metacyc:ILE + metacyc:PROTON + metacyc:ILE-tRNAs -> metacyc:AMP + metacyc:PPI + metacyc:Charged-ILE-tRNAs  (cell)

1157. metacyc:RXN0-2161 (META52177)
   metacyc:ATP + metacyc:SER + metacyc:PROTON + metacyc:SEC-tRNAs -> metacyc:L-seryl-SEC-tRNAs + metacyc:AMP + metacyc:PPI  (cell)

1158. metacyc:RXN-10038 (META52167)
   metacyc:L-seryl-SEC-tRNAs + metacyc:ATP <-> metacyc:O-phospho-L-seryl-tRNASecs + metacyc:ADP  (cell)

1159. metacyc:RXN-12002 (META50262)
   metacyc:UMP + metacyc:ATP <-> metacyc:UDP + metacyc:ADP  (cell)

1160. metacyc:POLYNUCLEOTIDE-5-HYDROXYL-KINASE-RXN (META52216)
   metacyc:5-Dephospho-DNA + metacyc:ATP <-> metacyc:ADP + metacyc:5-Phospho-DNA  (cell)

1161. metacyc:2.7.11.22-RXN (META52458)
   metacyc:ATP + metacyc:General-Protein-Substrates <-> metacyc:ADP + metacyc:General-Phos-Protein-Substrates  (cell)

1162. metacyc:DEPHOSPHO-REDUCTASE-KINASE-KINASE-RXN (META52508)
   metacyc:Dep-HMG-CoA-reductase-NADPH-kinases + metacyc:ATP <-> metacyc:ADP + metacyc:HMG-CoA-reductase-NADPH-kinases  (cell)

1163. metacyc:2.7.11.4-RXN (META52512)
   metacyc:ATP + metacyc:Branched-chain-2-keto-acid-deHase <-> metacyc:ADP + metacyc:Branched-chain-2-keto-acid-deH-P  (cell)

1164. metacyc:2.7.11.2-RXN (META52516)
   metacyc:ATP + metacyc:Pyruvate-dehydrogenases <-> metacyc:Phosphorylated-pyruvate-dehydrogenases + metacyc:ADP  (cell)

1165. metacyc:TAU-PROTEIN-KINASE-RXN (META52540)
   metacyc:ATP + metacyc:Tau-proteins <-> metacyc:O-phospho-tau-proteins + metacyc:ADP  (cell)

1166. metacyc:2.7.1.109-RXN (META52546)
   metacyc:ATP + metacyc:3-H-3-M-GLUTARYL-COA-REDUCTASES <-> metacyc:ADP + metacyc:3-H-3-M-GLUTARYL-COA-REDUCTASES-P  (cell)

1167. metacyc:2.7.11.17-RXN (META52577)
   metacyc:ATP + metacyc:General-Protein-Substrates <-> metacyc:ADP + metacyc:General-Phos-Protein-Substrates  (cell)

1168. metacyc:ADPREDUCT-RXN (META52600)
   metacyc:DADP + metacyc:Ox-Thioredoxin + metacyc:WATER <-> metacyc:ADP + metacyc:Red-Thioredoxin  (cell)

1169. metacyc:RXN0-747 (META52609)
   metacyc:Reduced-NrdH-Proteins + metacyc:ADP -> metacyc:Oxidized-NrdH-Proteins + metacyc:DADP + metacyc:WATER  (cell)

1170. metacyc:ADENOSINETRIPHOSPHATASE-RXN (META48844)
   metacyc:ATP + metacyc:WATER -> metacyc:PROTON + metacyc:Pi + metacyc:ADP  (cell)

1171. metacyc:GLYCINE--TRNA-LIGASE-RXN (META52178)
   metacyc:ATP + metacyc:GLY + metacyc:PROTON + metacyc:GLY-tRNAs -> metacyc:AMP + metacyc:PPI + metacyc:Charged-GLY-tRNAs  (cell)